EMBL GEMs Lactobacillus hilgardii DSM 20176 ATCC 8290: Oxidative Phosphorylation
Organism: Lactobacillus hilgardii DSM 20176 ATCC 8290
7 reactions and 7 genes.
The model file names no subsystems; reactions are grouped by the subsystem or pathway that their identifiers have in BiGG, VMH, KEGG or MetaCyc, so a group may be only a fragment of its pathway.

- ATP [cytosol] + H2O [cytosol] + Calcium [extracellular space] => ADP [cytosol] + Calcium [cytosol] + H+ [cytosol] + Phosphate [cytosol]. Calcium transport via ABC system (EC 3.6.3.8), encoded by WP_040472804.1.
- H+ + Nicotinamide adenine dinucleotide phosphate - reduced + Ubiquinone-8 => Nicotinamide adenine dinucleotide phosphate + Ubiquinol-8 in the cytosol. NADPH Quinone Reductase (Ubiquinone-8), encoded by WP_081447183.1.
- H2O + Pyruvate + Ubiquinone-8 => Acetate + CO2 + Ubiquinol-8 in the cytosol. Pyruvate oxidase, encoded by WP_003634988.1.
- H+ + Nicotinamide adenine dinucleotide phosphate - reduced + Ubiquinone => Nicotinamide adenine dinucleotide phosphate + Ubiquinol in the cytosol. QRr, encoded by WP_003636058.1.
- 2-Demethylmenaquinol 8 [cytosol] + H+ [extracellular space] + Trimethylamine N-oxide [extracellular space] => 2-Demethylmenaquinone 8 [cytosol] + H2O [extracellular space] + Trimethylamine [extracellular space]. Trimethylamine N-oxide reductase (demethylmenaquinol 8), no gene assigned.
- H+ + Nicotinamide adenine dinucleotide phosphate - reduced + Oxidized thioredoxin => Nicotinamide adenine dinucleotide phosphate + Reduced thioredoxin in the cytosol. Thioredoxin reductase (NADPH) (EC 1.8.1.9), encoded by WP_003634677.1 or WP_004561704.1 or WP_081446401.1.
- Ubiquinol-8 [cytosol] + Trithionate [extracellular space] => 4 H+ [cytosol] + Ubiquinone-8 [cytosol] + Sulfite [extracellular space] + Thiosulfate [extracellular space]. Trithionate Reductase, no gene assigned.

Genes: WP_040472804.1, WP_081447183.1, WP_003634988.1, WP_003636058.1, WP_003634677.1, WP_004561704.1, WP_081446401.1